One subsystem of Recon3D_consistent (saracardoso/Metabolic_Models), a genome-scale metabolic model of Homo sapiens: 2 reactions.
The model file names no subsystems; reactions are grouped by the subsystem or pathway that their identifiers have in BiGG, VMH, KEGG or MetaCyc, so a group may be only a fragment of its pathway.

Boundary reactions, extracellular space, both ways: L-Malate; Pyruvate.

Subsystem: C4 photosynthetic carbon assimilation cycle, NADP-ME type